# Biosynthesis of cofactors - Emergencia timonensis
KEGG pathway etm01240
Organism: Emergencia timonensis (Prokaryotes > Bacteria > Clostridia > Emergencia)
Derived from the reference map by orthology, which does not show that the pathway is active here.
Class: Pathway map

## De novo pyrimidine biosynthesis, glutamine (+ PRPP) => UMP (module M00051, complete in this genome)
(1) L-Glutamine => Carbamoyl phosphate. 2 ATP + L-Glutamine + HCO3- + H2O <=> 2 ADP + Orthophosphate + L-Glutamate + Carbamoyl phosphate (R00575, EC 6.3.5.5). Catalysed by carbamoyl-phosphate synthase large subunit: carB (CE91St48_35220); carbamoyl-phosphate synthase small subunit: carA (CE91St48_35230).
(2) Carbamoyl phosphate => N-Carbamoyl-L-aspartate. Carbamoyl phosphate + L-Aspartate <=> Orthophosphate + N-Carbamoyl-L-aspartate (R01397, EC 2.1.3.2). Catalysed by aspartate carbamoyltransferase catalytic subunit: pyrB (CE91St48_02640); aspartate carbamoyltransferase regulatory subunit: pyrI (CE91St48_02630).
(3) N-Carbamoyl-L-aspartate => (S)-Dihydroorotate. (S)-Dihydroorotate + H2O <=> N-Carbamoyl-L-aspartate (R01993, EC 3.5.2.3). Catalysed by dihydroorotase: pyrC (CE91St48_02690), CE91St48_22090.
(4) (S)-Dihydroorotate => Orotate. (S)-Dihydroorotate + NAD+ <=> Orotate + H+ + NADH (R01869, EC 1.3.1.14). Catalysed by dihydroorotate dehydrogenase electron transfer subunit: pyrK (CE91St48_02680); dihydroorotate dehydrogenase (NAD+) catalytic subunit: pyrD (CE91St48_02670).
(5) Orotate + 5-Phospho-alpha-D-ribose 1-diphosphate => Orotidine 5'-phosphate. Orotidine 5'-phosphate + Diphosphate <=> Orotate + 5-Phospho-alpha-D-ribose 1-diphosphate (R01870, EC 2.4.2.10). Catalysed by orotate phosphoribosyltransferase: pyrE (CE91St48_02650).
(6) Orotidine 5'-phosphate => UMP. Orotidine 5'-phosphate <=> UMP + CO2 (R00965, EC 4.1.1.23). Catalysed by orotidine-5'-phosphate decarboxylase: pyrF (CE91St48_02660).

## Coenzyme A biosynthesis, pantothenate => CoA (module M00120, complete in this genome)
(1) Pantothenate => D-4'-Phosphopantothenate. ATP + Pantothenate <=> ADP + D-4'-Phosphopantothenate (R03018, EC 2.7.1.33). Catalysed by type III pantothenate kinase: coaX (CE91St48_07970).
(2) D-4'-Phosphopantothenate => (R)-4'-Phosphopantothenoyl-L-cysteine. CTP + D-4'-Phosphopantothenate + L-Cysteine <=> CMP + Diphosphate + (R)-4'-Phosphopantothenoyl-L-cysteine (R04231, EC 6.3.2.5). Catalysed by phosphopantothenoylcysteine decarboxylase / phosphopantothenate---cysteine ligase: coaBC (CE91St48_13920).
(3) (R)-4'-Phosphopantothenoyl-L-cysteine => Pantetheine 4'-phosphate. (R)-4'-Phosphopantothenoyl-L-cysteine <=> Pantetheine 4'-phosphate + CO2 (R03269, EC 4.1.1.36). Catalysed by phosphopantothenoylcysteine decarboxylase / phosphopantothenate---cysteine ligase: coaBC.
(4) Pantetheine 4'-phosphate => Dephospho-CoA. ATP + Pantetheine 4'-phosphate <=> Diphosphate + Dephospho-CoA (R03035, EC 2.7.7.3). Catalysed by pantetheine-phosphate adenylyltransferase: coaD (CE91St48_18640).
(5) Dephospho-CoA => CoA. ATP + Dephospho-CoA <=> ADP + CoA (R00130, EC 2.7.1.24). Catalysed by dephospho-CoA kinase: coaE (CE91St48_20050).

## C1-unit interconversion, prokaryotes (module M00140, complete in this genome)
(1) Tetrahydrofolate => 5,10-Methylenetetrahydrofolate. 5,10-Methylenetetrahydrofolate + Glycine + H2O <=> Tetrahydrofolate + L-Serine (R00945, EC 2.1.2.1). Catalysed by glycine hydroxymethyltransferase: glyA (CE91St48_21500).
(2) 5,10-Methylenetetrahydrofolate <=> 5,10-Methenyltetrahydrofolate. 5,10-Methylenetetrahydrofolate + NADP+ <=> 5,10-Methenyltetrahydrofolate + NADPH (R01220, EC 1.5.1.5). Catalysed by methylenetetrahydrofolate dehydrogenase (NADP+) / methenyltetrahydrofolate cyclohydrolase: folD (CE91St48_22450).
(3) 5,10-Methenyltetrahydrofolate <=> 10-Formyltetrahydrofolate. 5,10-Methenyltetrahydrofolate + H2O <=> 10-Formyltetrahydrofolate + H+ (R01655, EC 3.5.4.9). Catalysed by methylenetetrahydrofolate dehydrogenase (NADP+) / methenyltetrahydrofolate cyclohydrolase: folD; methenyltetrahydrofolate cyclohydrolase: CE91St48_01380, CE91St48_22460.
(4) 10-Formyltetrahydrofolate => Tetrahydrofolate. Tetrahydrofolate + Formate + ATP <=> ADP + Orthophosphate + 10-Formyltetrahydrofolate (R00943, EC 6.3.4.3). Catalysed by formate--tetrahydrofolate ligase: CE91St48_22580.

## Cobalamin biosynthesis, anaerobic, uroporphyrinogen III => sirohydrochlorin => cobyrinate a,c-diamide (module M00924, partly present)
(1) Uroporphyrinogen III => Precorrin 2. 2 S-Adenosyl-L-methionine + Uroporphyrinogen III <=> 2 S-Adenosyl-L-homocysteine + Precorrin 2 (R03194, EC 2.1.1.107). Catalysed by uroporphyrinogen III methyltransferase / synthase: CE91St48_21070.
(2) Precorrin 2 => Sirohydrochlorin. Precorrin 2 + NAD+ <=> Sirohydrochlorin + NADH + H+ (R03947, EC 1.3.1.76). Catalysed by precorrin-2 dehydrogenase: CE91St48_21090.
(3) Sirohydrochlorin => Cobalt-sirohydrochlorin. Reaction R05807. No gene is listed for this step.
(4) Cobalt-sirohydrochlorin => Cobalt-factor III. Cobalt-sirohydrochlorin + S-Adenosyl-L-methionine <=> Cobalt-factor III + S-Adenosyl-L-homocysteine (R05808, EC 2.1.1.151). Catalysed by precorrin-2/cobalt-factor-2 C20-methyltransferase: CE91St48_21150.
(5) Cobalt-factor III => Cobalt-precorrin 4. S-Adenosyl-L-methionine + Cobalt-factor III + Reduced acceptor <=> S-Adenosyl-L-homocysteine + Cobalt-precorrin 4 + Acceptor (R11580, EC 2.1.1.272). Catalysed by precorrin-3B C17-methyltransferase / cobalt-factor III methyltransferase: cbiH (CE91St48_21110).
(6) Cobalt-precorrin 4 => Cobalt-precorrin 5A. Cobalt-precorrin 4 + S-Adenosyl-L-methionine <=> Cobalt-precorrin 5A + S-Adenosyl-L-homocysteine (R05810, EC 2.1.1.271). Catalysed by precorrin-4/cobalt-precorrin-4 C11-methyltransferase: cbiF (CE91St48_21140).
(7) Cobalt-precorrin 5A => Cobalt-precorrin 5B. Cobalt-precorrin 5A + H2O <=> Cobalt-precorrin 5B + Acetaldehyde (R07772, EC 3.7.1.12). Catalysed by cobalt-precorrin 5A hydrolase: cbiG (CE91St48_21130).
(8) Cobalt-precorrin 5B => Cobalt-precorrin 6. Cobalt-precorrin 5B + S-Adenosyl-L-methionine <=> Cobalt-precorrin 6 + S-Adenosyl-L-homocysteine (R07773, EC 2.1.1.195). Catalysed by cobalt-precorrin-5B (C1)-methyltransferase: cbiD (CE91St48_21160).
(9) Cobalt-precorrin 6 => Cobalt-dihydro-precorrin 6. Cobalt-precorrin 6 + NADH + H+ <=> Cobalt-dihydro-precorrin 6 + NAD+ (R05812, EC 1.3.1.106). Catalysed by precorrin-6A/cobalt-precorrin-6A reductase: CE91St48_21100.
(10) Cobalt-dihydro-precorrin 6 => Cobalt-precorrin 7. Cobalt-dihydro-precorrin 6 + S-Adenosyl-L-methionine <=> Cobalt-precorrin 7 + S-Adenosyl-L-homocysteine + CO2 (R07774, EC 2.1.1.196). Catalysed by precorrin-6B C5,15-methyltransferase / cobalt-precorrin-6B C5,C15-methyltransferase: CE91St48_03540, cbiET (CE91St48_21030).
(11) Cobalt-precorrin 7 => Cobalt-precorrin 8. Cobalt-precorrin 7 + S-Adenosyl-L-methionine <=> Cobalt-precorrin 8 + S-Adenosyl-L-homocysteine (R07775, EC 2.1.1.289). Catalysed by precorrin-6B C5,15-methyltransferase / cobalt-precorrin-6B C5,C15-methyltransferase: CE91St48_03540, cbiET.
(12) Cobalt-precorrin 8 <=> Cobyrinate (R05814, EC 5.4.99.60). Catalysed by precorrin-8X/cobalt-precorrin-8 methylmutase: cbiC (CE91St48_20970).
(13) Cobyrinate => Cob(II)yrinate a,c diamide. Cobyrinate + 2 L-Glutamine + 2 ATP + 2 H2O <=> Cob(II)yrinate a,c diamide + 2 L-Glutamate + 2 ADP + 2 Orthophosphate (R05815, EC 6.3.5.11). Catalysed by cobyrinic acid a,c-diamide synthase: cobB_2 (CE91St48_21020).

## Cobalamin biosynthesis, cobyrinate a,c-diamide => cobalamin (module M00122, partly present)
(1) Cob(II)yrinate a,c diamide => Adenosyl cobyrinate a,c diamide. 2 ATP + 2 Cob(II)yrinate a,c diamide + [Reduced NADPH---hemoprotein reductase] <=> 2 Triphosphate + 2 Adenosyl cobyrinate a,c diamide + [Oxidized NADPH---hemoprotein reductase] (R12184, EC 2.5.1.17). Catalysed by cob(I)alamin adenosyltransferase: CE91St48_36290; cob(I)alamin adenosyltransferase: CE91St48_20980.
(2) Adenosyl cobyrinate a,c diamide => Adenosyl cobyrinate hexaamide. Adenosyl cobyrinate a,c diamide + 4 L-Glutamine + 4 ATP + 4 H2O <=> Adenosyl cobyrinate hexaamide + 4 L-Glutamate + 4 Orthophosphate + 4 ADP (R05225, EC 6.3.5.10). Catalysed by adenosylcobyric acid synthase: cobQ (CE91St48_20990).
(3) Adenosyl cobyrinate hexaamide => Adenosyl cobinamide. ATP + Adenosyl cobyrinate hexaamide + (R)-1-Aminopropan-2-ol <=> ADP + Orthophosphate + Adenosyl cobinamide (R07302, EC 6.3.1.10). Catalysed by adenosylcobinamide-phosphate synthase: cobD_2 (CE91St48_21010).
(4) Adenosyl cobinamide => Adenosyl cobinamide phosphate. Adenosyl cobinamide + ATP <=> Adenosyl cobinamide phosphate + ADP (R05221, EC 2.7.1.156). Catalysed by adenosylcobinamide kinase / adenosylcobinamide-phosphate guanylyltransferase: cobU (CE91St48_39100). Alternatively: Adenosyl cobinamide + GTP <=> Adenosyl cobinamide phosphate + GDP (R06558, EC 2.7.1.156). Catalysed by adenosylcobinamide kinase / adenosylcobinamide-phosphate guanylyltransferase: cobU.
Alternative to steps 3-4: Adenosyl cobyrinate hexaamide => Adenosyl cobinamide phosphate. Adenosyl cobyrinate hexaamide + D-1-Aminopropan-2-ol O-phosphate + ATP <=> Adenosyl cobinamide phosphate + ADP + Orthophosphate (R06529, EC 6.3.1.10). Catalysed by adenosylcobinamide-phosphate synthase: cobD_2.
(5) Adenosyl cobinamide phosphate => Adenosine-GDP-cobinamide. Adenosyl cobinamide phosphate + GTP <=> Adenosine-GDP-cobinamide + Diphosphate (R05222, EC 2.7.7.62). Catalysed by adenosylcobinamide kinase / adenosylcobinamide-phosphate guanylyltransferase: cobU.
(6) New starting compound: Dimethylbenzimidazole => N1-(5-Phospho-alpha-D-ribosyl)-5,6-dimethylbenzimidazole. Nicotinate D-ribonucleotide + Dimethylbenzimidazole <=> Nicotinate + N1-(5-Phospho-alpha-D-ribosyl)-5,6-dimethylbenzimidazole + H+ (R04148, EC 2.4.2.21). Catalysed by nicotinate-nucleotide--dimethylbenzimidazole phosphoribosyltransferase: cobT (CE91St48_39110).
(7) N1-(5-Phospho-alpha-D-ribosyl)-5,6-dimethylbenzimidazole => alpha-Ribazole. Reaction R04594. No gene is listed for this step.
(8) Adenosine-GDP-cobinamide + alpha-Ribazole => Cobamide coenzyme. Cobamide coenzyme + GMP <=> Adenosine-GDP-cobinamide + alpha-Ribazole (R05223, EC 2.7.8.26). Catalysed by adenosylcobinamide-GDP ribazoletransferase: cobS (CE91St48_39090).

## Riboflavin biosynthesis, plants and bacteria, GTP => riboflavin/FMN/FAD (module M00125, partly present)
(1) GTP => 2,5-Diamino-6-(5-phospho-D-ribosylamino)pyrimidin-4(3H)-one. GTP + 4 H2O <=> Formate + 2,5-Diamino-6-(5-phospho-D-ribosylamino)pyrimidin-4(3H)-one + 2 Orthophosphate (R00425, EC 3.5.4.25). Catalysed by 3,4-dihydroxy 2-butanone 4-phosphate synthase / GTP cyclohydrolase II: ribA (CE91St48_16980).
(2) 2,5-Diamino-6-(5-phospho-D-ribosylamino)pyrimidin-4(3H)-one => 5-Amino-6-(5'-phosphoribosylamino)uracil. 2,5-Diamino-6-(5-phospho-D-ribosylamino)pyrimidin-4(3H)-one + H2O <=> 5-Amino-6-(5'-phosphoribosylamino)uracil + Ammonia (R03459, EC 3.5.4.26). Catalysed by diaminohydroxyphosphoribosylaminopyrimidine deaminase / 5-amino-6-(5-phosphoribosylamino)uracil reductase: ribD (CE91St48_17000).
(3) 5-Amino-6-(5'-phosphoribosylamino)uracil => 5-Amino-6-(5'-phospho-D-ribitylamino)uracil. 5-Amino-6-(5'-phospho-D-ribitylamino)uracil + NADP+ <=> 5-Amino-6-(5'-phosphoribosylamino)uracil + NADPH + H+ (R03458, EC 1.1.1.193). Catalysed by diaminohydroxyphosphoribosylaminopyrimidine deaminase / 5-amino-6-(5-phosphoribosylamino)uracil reductase: ribD.
(4) 5-Amino-6-(5'-phospho-D-ribitylamino)uracil => 5-Amino-6-(1-D-ribitylamino)uracil. Reaction R07280. No gene is listed for this step.
(5) New starting compound: D-Ribulose 5-phosphate => L-3,4-Dihydroxybutan-2-one 4-phosphate. D-Ribulose 5-phosphate <=> L-3,4-Dihydroxybutan-2-one 4-phosphate + Formate (R07281, EC 4.1.99.12). Catalysed by 3,4-dihydroxy 2-butanone 4-phosphate synthase / GTP cyclohydrolase II: ribA.
(6) 5-Amino-6-(1-D-ribitylamino)uracil + L-3,4-Dihydroxybutan-2-one 4-phosphate => 6,7-Dimethyl-8-(D-ribityl)lumazine. 5-Amino-6-(1-D-ribitylamino)uracil + L-3,4-Dihydroxybutan-2-one 4-phosphate <=> 6,7-Dimethyl-8-(D-ribityl)lumazine + 2 H2O + Orthophosphate (R04457, EC 2.5.1.78). Catalysed by 6,7-dimethyl-8-ribityllumazine synthase: ribH (CE91St48_16970).
(7) 6,7-Dimethyl-8-(D-ribityl)lumazine => Riboflavin. 2 6,7-Dimethyl-8-(D-ribityl)lumazine <=> Riboflavin + 5-Amino-6-(1-D-ribitylamino)uracil (R00066, EC 2.5.1.9). Catalysed by riboflavin synthase: ribB (CE91St48_16990).
(8) Riboflavin => FMN. ATP + Riboflavin <=> ADP + FMN (R00549, EC 2.7.1.26). Catalysed by riboflavin kinase / FMN adenylyltransferase: ribC (CE91St48_16420).
(9) FMN => FAD. ATP + FMN <=> Diphosphate + FAD (R00161, EC 2.7.7.2). Catalysed by riboflavin kinase / FMN adenylyltransferase: ribC.

## Cobalamin biosynthesis, aerobic, uroporphyrinogen III => precorrin 2 => cobyrinate a,c-diamide (module M00925, partly present)
(1) Uroporphyrinogen III => Precorrin 2. Reaction R03194 (CE91St48_21070), as in step 1 of module M00924.
(2) Precorrin 2 => Precorrin 3A. S-Adenosyl-L-methionine + Precorrin 2 <=> S-Adenosyl-L-homocysteine + Precorrin 3A + H+ (R03948, EC 2.1.1.130). Catalysed by precorrin-2/cobalt-factor-2 C20-methyltransferase: CE91St48_21150.
(3) Precorrin 3A => Precorrin 3B. Reaction R05217. No gene is listed for this step.
(4) Precorrin 3B => Precorrin 4. S-Adenosyl-L-methionine + Precorrin 3B <=> S-Adenosyl-L-homocysteine + Precorrin 4 (R05180, EC 2.1.1.131). Catalysed by precorrin-3B C17-methyltransferase / cobalt-factor III methyltransferase: cbiH.
(5) Precorrin 4 => Precorrin 5. S-Adenosyl-L-methionine + Precorrin 4 <=> S-Adenosyl-L-homocysteine + Precorrin 5 (R05181, EC 2.1.1.133). Catalysed by precorrin-4/cobalt-precorrin-4 C11-methyltransferase: cbiF.
(6) Precorrin 5 => Precorrin 6X. Reaction R05219. No gene is listed for this step.
(7) Precorrin 6X => Precorrin 6Y. Precorrin 6Y + NADP+ <=> Precorrin 6X + NADPH + H+ (R05150, EC 1.3.1.54). Catalysed by precorrin-6A/cobalt-precorrin-6A reductase: CE91St48_21100.
(8) Precorrin 6Y => Precorrin 8X. 2 S-Adenosyl-L-methionine + Precorrin 6Y <=> 2 S-Adenosyl-L-homocysteine + Precorrin 8X + CO2 (R05149, EC 2.1.1.132). Catalysed by precorrin-6B C5,15-methyltransferase / cobalt-precorrin-6B C5,C15-methyltransferase: CE91St48_03540, cbiET.
(9) Precorrin 8X <=> Hydrogenobyrinate (R05177, EC 5.4.99.61). Catalysed by precorrin-8X/cobalt-precorrin-8 methylmutase: cbiC.
(10) Hydrogenobyrinate => Hydrogenobyrinate a,c diamide. Hydrogenobyrinate + 2 L-Glutamine + 2 ATP + 2 H2O <=> Hydrogenobyrinate a,c diamide + 2 Orthophosphate + 2 L-Glutamate + 2 ADP (R05224, EC 6.3.5.9). Catalysed by cobyrinic acid a,c-diamide synthase: cobB_2.
(11) Hydrogenobyrinate a,c diamide => Cob(II)yrinate a,c diamide. Reaction R05227. No gene is listed for this step.

## Thiamine biosynthesis, prokaryotes, AIR (+ DXP/tyrosine) => TMP/TPP (module M00127, partly present)
(1) Sulfur-carrier protein => Adenylyl-[sulfur-carrier protein]. Sulfur-carrier protein + ATP <=> Adenylyl-[sulfur-carrier protein] + Diphosphate (R07459, EC 2.7.7.73). Catalysed by sulfur carrier protein ThiS adenylyltransferase: moeB (CE91St48_39550).
(2) Adenylyl-[sulfur-carrier protein] => Thiocarboxy-[sulfur-carrier protein]. [Enzyme]-S-sulfanylcysteine + Adenylyl-[sulfur-carrier protein] + Reduced acceptor <=> AMP + Thiocarboxy-[sulfur-carrier protein] + [Enzyme]-cysteine + Acceptor (R07461, EC 2.8.1.4). Catalysed by tRNA uracil 4-sulfurtransferase: thiI (CE91St48_15000).
(3) New starting compound: L-Tyrosine => Iminoglycine. L-Tyrosine + S-Adenosyl-L-methionine + Reduced acceptor <=> Iminoglycine + 4-Cresol + 5'-Deoxyadenosine + L-Methionine + Acceptor (R10246, EC 4.1.99.19). Catalysed by 2-iminoacetate synthase: thiH_1 (CE91St48_30030), thiH_2 (CE91St48_39530).
(4) 1-Deoxy-D-xylulose 5-phosphate + Iminoglycine + Thiocarboxy-[sulfur-carrier protein] => 2-[(2R,5Z)-2-Carboxy-4-methylthiazol-5(2H)-ylidene]ethyl phosphate. 1-Deoxy-D-xylulose 5-phosphate + Iminoglycine + Thiocarboxy-[sulfur-carrier protein] <=> 2-[(2R,5Z)-2-Carboxy-4-methylthiazol-5(2H)-ylidene]ethyl phosphate + Sulfur-carrier protein + 2 H2O (R10247, EC 2.8.1.10). Catalysed by thiazole synthase: thiG (CE91St48_39540).
(5) 2-[(2R,5Z)-2-Carboxy-4-methylthiazol-5(2H)-ylidene]ethyl phosphate => 2-(2-Carboxy-4-methylthiazol-5-yl)ethyl phosphate. Reaction R09977. No gene is listed for this step.
(6) New starting compound: Aminoimidazole ribotide => 4-Amino-2-methyl-5-(phosphooxymethyl)pyrimidine. Aminoimidazole ribotide + S-Adenosyl-L-methionine <=> 4-Amino-2-methyl-5-(phosphooxymethyl)pyrimidine + 5'-Deoxyadenosine + L-Methionine + Formate + CO (R03472, EC 4.1.99.17). Catalysed by phosphomethylpyrimidine synthase: thiC (CE91St48_05450).
(7) 4-Amino-2-methyl-5-(phosphooxymethyl)pyrimidine => 4-Amino-5-hydroxymethyl-2-methylpyrimidine diphosphate. ATP + 4-Amino-2-methyl-5-(phosphooxymethyl)pyrimidine <=> ADP + 4-Amino-5-hydroxymethyl-2-methylpyrimidine diphosphate (R04509, EC 2.7.4.7). Catalysed by hydroxymethylpyrimidine/phosphomethylpyrimidine kinase: thiK (CE91St48_03730).
(8) 4-Amino-5-hydroxymethyl-2-methylpyrimidine diphosphate + 2-(2-Carboxy-4-methylthiazol-5-yl)ethyl phosphate => Thiamin monophosphate. 4-Amino-5-hydroxymethyl-2-methylpyrimidine diphosphate + 2-(2-Carboxy-4-methylthiazol-5-yl)ethyl phosphate <=> Thiamin monophosphate + Diphosphate + CO2 (R10712, EC 2.5.1.3). Catalysed by thiamine-phosphate pyrophosphorylase: thiE (CE91St48_03710), CE91St48_39520.
(9) Thiamin monophosphate => Thiamin diphosphate. Reaction R00617. No gene is listed for this step.

## Heme biosynthesis, plants and bacteria, glutamate => heme (module M00121, partly present)
(1) L-Glutamate => L-Glutamyl-tRNA(Glu). tRNA(Glu) + L-Glutamate + ATP <=> L-Glutamyl-tRNA(Glu) + Diphosphate + AMP (R05578, EC 6.1.1.17). Catalysed by glutamyl-tRNA synthetase: gltX (CE91St48_09820).
(2) L-Glutamyl-tRNA(Glu) => (S)-4-Amino-5-oxopentanoate. L-Glutamyl-tRNA(Glu) + NADPH + H+ <=> (S)-4-Amino-5-oxopentanoate + tRNA(Glu) + NADP+ (R04109, EC 1.2.1.70). Catalysed by glutamyl-tRNA reductase: CE91St48_21120.
(3) (S)-4-Amino-5-oxopentanoate => 5-Aminolevulinate. 5-Aminolevulinate <=> (S)-4-Amino-5-oxopentanoate (R02272, EC 5.4.3.8). Catalysed by glutamate-1-semialdehyde 2,1-aminomutase: hemL_1 (CE91St48_00430), CE91St48_16540, hemL_2 (CE91St48_21050), CE91St48_30960, CE91St48_32390.
(4) 5-Aminolevulinate => Porphobilinogen. 2 5-Aminolevulinate <=> Porphobilinogen + 2 H2O (R00036, EC 4.2.1.24). Catalysed by porphobilinogen synthase: CE91St48_21060.
(5) Porphobilinogen => Hydroxymethylbilane. 4 Porphobilinogen + H2O <=> Hydroxymethylbilane + 4 Ammonia (R00084, EC 2.5.1.61). Catalysed by hydroxymethylbilane synthase: hemC (CE91St48_21080).
(6) Hydroxymethylbilane => Uroporphyrinogen III. Hydroxymethylbilane <=> Uroporphyrinogen III + H2O (R03165, EC 4.2.1.75). Catalysed by uroporphyrinogen III methyltransferase / synthase: CE91St48_21070.
(7) Uroporphyrinogen III => Coproporphyrinogen III. Uroporphyrinogen III <=> Coproporphyrinogen III + 4 CO2 (R03197, EC 4.1.1.37). Catalysed by uroporphyrinogen decarboxylase: CE91St48_05920, CE91St48_13090, CE91St48_15660.
(8) Coproporphyrinogen III => Protoporphyrinogen IX. Reaction R03220 or R06895. No gene is listed for this step.
(9) Protoporphyrinogen IX => Protoporphyrin. Reaction R03222 or R09489 or R12605. No gene is listed for this step.
(10) Protoporphyrin => Heme. Reaction R00310. No gene is listed for this step.

## Pimeloyl-ACP biosynthesis, BioC-BioH pathway, malonyl-ACP => pimeloyl-ACP (module M00572, partly present)
(1) Malonyl-[acyl-carrier protein] => Malonyl-[acp] methyl ester. Reaction R09543. No gene is listed for this step.
(2) Malonyl-[acp] methyl ester => 3-Ketoglutaryl-[acp] methyl ester. Malonyl-[acp] methyl ester + Malonyl-[acyl-carrier protein] <=> 3-Ketoglutaryl-[acp] methyl ester + CO2 + Acyl-carrier protein (R10115, EC 2.3.1.179). Catalysed by 3-oxoacyl-[acyl-carrier-protein] synthase II: fabF (CE91St48_09950).
(3) 3-Ketoglutaryl-[acp] methyl ester => 3-Hydroxyglutaryl-[acp] methyl ester. 3-Ketoglutaryl-[acp] methyl ester + NADPH + H+ <=> 3-Hydroxyglutaryl-[acp] methyl ester + NADP+ (R10116, EC 1.1.1.100). Catalysed by 3-oxoacyl-[acyl-carrier protein] reductase: fabG_1 (CE91St48_06180), fabG_2 (CE91St48_09410), fabG_3 (CE91St48_09940), fabG2 (CE91St48_26320), CE91St48_29680, CE91St48_34110, fabG_6 (CE91St48_40570).
(4) 3-Hydroxyglutaryl-[acp] methyl ester => Enoylglutaryl-[acp] methyl ester. 3-Hydroxyglutaryl-[acp] methyl ester <=> Enoylglutaryl-[acp] methyl ester + H2O (R10117, EC 4.2.1.59). Catalysed by 3-hydroxyacyl-[acyl-carrier-protein] dehydratase: fabZ (CE91St48_09960), CE91St48_25620.
(5) Enoylglutaryl-[acp] methyl ester => Glutaryl-[acp] methyl ester. Reaction R10118. No gene is listed for this step.
(6) Glutaryl-[acp] methyl ester => 3-Ketopimeloyl-[acp] methyl ester. Glutaryl-[acp] methyl ester + Malonyl-[acyl-carrier protein] <=> 3-Ketopimeloyl-[acp] methyl ester + CO2 + Acyl-carrier protein (R10119, EC 2.3.1.179). Catalysed by 3-oxoacyl-[acyl-carrier-protein] synthase II: fabF.
(7) 3-Ketopimeloyl-[acp] methyl ester => 3-Hydroxypimeloyl-[acp] methyl ester. 3-Ketopimeloyl-[acp] methyl ester + NADPH + H+ <=> 3-Hydroxypimeloyl-[acp] methyl ester + NADP+ (R10120, EC 1.1.1.100). Catalysed by 3-oxoacyl-[acyl-carrier protein] reductase: fabG_1, fabG_2, fabG_3, fabG2, CE91St48_29680, CE91St48_34110, fabG_6.
(8) 3-Hydroxypimeloyl-[acp] methyl ester => Enoylpimeloyl-[acp] methyl ester. 3-Hydroxypimeloyl-[acp] methyl ester <=> Enoylpimeloyl-[acp] methyl ester + H2O (R10121, EC 4.2.1.59). Catalysed by 3-hydroxyacyl-[acyl-carrier-protein] dehydratase: fabZ, CE91St48_25620.
(9) Enoylpimeloyl-[acp] methyl ester => Pimeloyl-[acyl-carrier protein] methyl ester. Reaction R10122. No gene is listed for this step.
(10) Pimeloyl-[acyl-carrier protein] methyl ester => Pimeloyl-[acyl-carrier protein]. Reaction R09725. No gene is listed for this step.

## NAD biosynthesis, aspartate => quinolinate => NAD (module M00115, partly present)
(1) L-Aspartate => Iminoaspartate. L-Aspartate + NAD+ <=> Iminoaspartate + NADH + H+ (R07410, EC 1.4.1.21). Catalysed by aspartate dehydrogenase: CE91St48_00690, CE91St48_00890. Alternatively: L-Aspartate + NADP+ <=> Iminoaspartate + NADPH + H+ (R07407, EC 1.4.1.21). Catalysed by aspartate dehydrogenase: CE91St48_00690, CE91St48_00890.
(2) Iminoaspartate => Quinolinate. Reaction R04292. No gene is listed for this step.
(3) Quinolinate => Nicotinate D-ribonucleotide. Reaction R03348. No gene is listed for this step.
(4) Nicotinate D-ribonucleotide => Deamino-NAD+. ATP + Nicotinate D-ribonucleotide <=> Diphosphate + Deamino-NAD+ (R03005, EC 2.7.7.18). Catalysed by nicotinate-nucleotide adenylyltransferase: nadD (CE91St48_19940).
(5) Deamino-NAD+ => NAD+. ATP + Deamino-NAD+ + Ammonia <=> AMP + Diphosphate + NAD+ (R00189, EC 6.3.1.5). Catalysed by NAD+ synthase: CE91St48_29910.

## Adenine ribonucleotide biosynthesis, IMP => ADP,ATP (module M00049, partly present)
(1) IMP => N6-(1,2-Dicarboxyethyl)-AMP. GTP + IMP + L-Aspartate <=> GDP + Orthophosphate + N6-(1,2-Dicarboxyethyl)-AMP (R01135, EC 6.3.4.4). Catalysed by adenylosuccinate synthase: purA (CE91St48_01870).
(2) N6-(1,2-Dicarboxyethyl)-AMP => AMP. N6-(1,2-Dicarboxyethyl)-AMP <=> Fumarate + AMP (R01083, EC 4.3.2.2). Catalysed by adenylosuccinate lyase: CE91St48_01880.
(3) AMP => ADP. ATP + AMP <=> 2 ADP (R00127, EC 2.7.4.3). Catalysed by adenylate kinase: adk (CE91St48_37330).
(4) ADP => ATP. Reaction R00331. No gene is listed for this step.

## Pyrimidine ribonucleotide biosynthesis, UMP => UDP/UTP,CDP/CTP (module M00052, partly present)
(1) UMP <=> UDP. ATP + UMP <=> ADP + UDP (R00158, EC 2.7.4.22). Catalysed by uridylate kinase: pyrH (CE91St48_15990).
(2) UDP <=> UTP. Reaction R00156. No gene is listed for this step.
(3) UTP => CTP. ATP + UTP + Ammonia <=> ADP + Orthophosphate + CTP (R00571, EC 6.3.4.2). Catalysed by CTP synthase: pyrG (CE91St48_35780). Alternatively: ATP + UTP + L-Glutamine + H2O <=> ADP + Orthophosphate + CTP + L-Glutamate (R00573, EC 6.3.4.2). Catalysed by CTP synthase: pyrG.
(4) CTP <=> CDP. Reaction R00570. No gene is listed for this step.

## Further reactions
2-Succinyl-5-enolpyruvyl-6-hydroxy-3-cyclohexene-1-carboxylate => (1R,6R)-6-Hydroxy-2-succinylcyclohexa-2,4-diene-1-carboxylate. 2-Succinyl-5-enolpyruvyl-6-hydroxy-3-cyclohexene-1-carboxylate <=> (1R,6R)-6-Hydroxy-2-succinylcyclohexa-2,4-diene-1-carboxylate + Pyruvate (R08166, EC 4.2.99.20). Catalysed by 2-succinyl-6-hydroxy-2,4-cyclohexadiene-1-carboxylate synthase: CE91St48_28600.
7,8-Dihydroneopterin => 6-(Hydroxymethyl)-7,8-dihydropterin. 7,8-Dihydroneopterin <=> Glycolaldehyde + 6-(Hydroxymethyl)-7,8-dihydropterin (R03504, EC 4.1.2.25). Catalysed by dihydroneopterin aldolase / 2-amino-4-hydroxy-6-hydroxymethyldihydropteridine diphosphokinase: CE91St48_21780.
6-(Hydroxymethyl)-7,8-dihydropterin => Dihydropteroate. 6-(Hydroxymethyl)-7,8-dihydropterin + 4-Aminobenzoate <=> Dihydropteroate + H2O (R03066, EC 2.5.1.15). Catalysed by dihydropteroate synthase: sul (CE91St48_21790).
6-Hydroxymethyl-7,8-dihydropterin diphosphate => Dihydropteroate. 6-Hydroxymethyl-7,8-dihydropterin diphosphate + 4-Aminobenzoate <=> Diphosphate + Dihydropteroate (R03067, EC 2.5.1.15). Catalysed by dihydropteroate synthase: sul.
Dihydropteroate => Dihydrofolate. ATP + Dihydropteroate + L-Glutamate <=> ADP + Orthophosphate + Dihydrofolate (R02237, EC 6.3.2.12, 6.3.2.17). Catalysed by dihydrofolate synthase / folylpolyglutamate synthase: folC (CE91St48_21610).
Dihydrofolate <=> Tetrahydrofolate. Tetrahydrofolate + NAD+ <=> Dihydrofolate + NADH + H+ (R00936, EC 1.5.1.3). Catalysed by dihydrofolate reductase: CE91St48_34450, folA (CE91St48_38260).
Dihydrofolate <=> Tetrahydrofolate. Tetrahydrofolate + NADP+ <=> Dihydrofolate + NADPH + H+ (R00939, EC 1.5.1.3). Catalysed by dihydrofolate reductase: CE91St48_34450, folA.
2-Oxo-3-hydroxy-4-phosphobutanoate <=> O-Phospho-4-hydroxy-L-threonine. O-Phospho-4-hydroxy-L-threonine + 2-Oxoglutarate <=> 2-Oxo-3-hydroxy-4-phosphobutanoate + L-Glutamate (R05085, EC 2.6.1.52). Catalysed by phosphoserine aminotransferase: CE91St48_25160.
2-Dehydropantoate => (R)-Pantoate. (R)-Pantoate + NADP+ <=> 2-Dehydropantoate + NADPH + H+ (R02472, EC 1.1.1.169). Catalysed by 2-dehydropantoate 2-reductase: CE91St48_27550.
Thiamine => Thiamin diphosphate. ATP + Thiamine <=> AMP + Thiamin diphosphate (R00619, EC 2.7.6.2). Catalysed by thiamine pyrophosphokinase: thiN (CE91St48_20490).
Dethiobiotin => Biotin. Dethiobiotin + Sulfur donor + 2 S-Adenosyl-L-methionine + 2 e- + 2 H+ <=> Biotin + 2 L-Methionine + 2 5'-Deoxyadenosine (R01078, EC 2.8.1.6). Catalysed by biotin synthase: CE91St48_13020, CE91St48_30020.
L-Valine <=> 3-Methyl-2-oxobutanoic acid. L-Valine + 2-Oxoglutarate <=> 3-Methyl-2-oxobutanoic acid + L-Glutamate (R01214, EC 2.6.1.42). Catalysed by branched-chain amino acid aminotransferase: ilvK (CE91St48_21830).
3-Aminopropanal => beta-Alanine. 3-Aminopropanal + NAD+ + H2O <=> beta-Alanine + NADH + H+ (R00904, EC 1.2.1.3). Catalysed by aldehyde dehydrogenase (NAD+): CE91St48_32360.
GTP => 7,8-Dihydroneopterin 3'-triphosphate. GTP + H2O <=> 7,8-Dihydroneopterin 3'-triphosphate + Formate (R00424, EC 3.5.4.16). Catalysed by GTP cyclohydrolase IA: folE (CE91St48_21810).
4-Methyl-5-(2-phosphooxyethyl)thiazole + 4-Amino-5-hydroxymethyl-2-methylpyrimidine diphosphate => Thiamin monophosphate. 4-Amino-5-hydroxymethyl-2-methylpyrimidine diphosphate + 4-Methyl-5-(2-phosphooxyethyl)thiazole <=> Diphosphate + Thiamin monophosphate (R03223, EC 2.5.1.3). Catalysed by thiamine-phosphate pyrophosphorylase: thiE, CE91St48_39520.
NAD+ => NADP+. ATP + NAD+ <=> ADP + NADP+ (R00104, EC 2.7.1.23). Catalysed by NAD+ kinase: ppnK (CE91St48_20380).
6-Hydroxymethyl-7,8-dihydropterin diphosphate => N-[(7,8-Dihydropterin-6-yl)methyl]-4-(beta-D-ribofuranosyl)aniline 5'-phosphate. 6-Hydroxymethyl-7,8-dihydropterin diphosphate + 4-(beta-D-Ribofuranosyl)aniline 5'-phosphate <=> N-[(7,8-Dihydropterin-6-yl)methyl]-4-(beta-D-ribofuranosyl)aniline 5'-phosphate + Diphosphate (R10339, EC 2.5.1.105). Catalysed by 7,8-dihydropterin-6-yl-methyl-4-(beta-D-ribofuranosyl)aminobenzene 5'-phosphate synthase: CE91St48_10890, CE91St48_27420.
Dihydrofolate <=> Folate. Dihydrofolate + NAD+ <=> Folate + NADH + H+ (R02235, EC 1.5.1.3). Catalysed by dihydrofolate reductase: CE91St48_34450, folA.
Folate => Tetrahydrofolate. Tetrahydrofolate + 2 NAD+ <=> Folate + 2 NADH + 2 H+ (R00937, EC 1.5.1.3). Catalysed by dihydrofolate reductase: CE91St48_34450, folA.
Tetrahydrofolate <=> THF-L-glutamate. ATP + Tetrahydrofolate + L-Glutamate <=> ADP + Orthophosphate + THF-L-glutamate (R00942, EC 6.3.2.17). Catalysed by dihydrofolate synthase / folylpolyglutamate synthase: folC.
Folate => Tetrahydrofolate. Tetrahydrofolate + 2 NADP+ <=> Folate + 2 NADPH + 2 H+ (R00940, EC 1.5.1.3). Catalysed by dihydrofolate reductase: CE91St48_34450, folA.
Dihydrofolate <=> Folate. Dihydrofolate + NADP+ <=> Folate + NADPH + H+ (R02236, EC 1.5.1.3). Catalysed by dihydrofolate reductase: CE91St48_34450, folA.
4-Amino-5-hydroxymethyl-2-methylpyrimidine => 4-Amino-2-methyl-5-(phosphooxymethyl)pyrimidine. ATP + 4-Amino-5-hydroxymethyl-2-methylpyrimidine <=> ADP + 4-Amino-2-methyl-5-(phosphooxymethyl)pyrimidine (R03471, EC 2.7.1.49). Catalysed by hydroxymethylpyrimidine/phosphomethylpyrimidine kinase: thiK.
5-(2-Hydroxyethyl)-4-methylthiazole => 4-Methyl-5-(2-phosphooxyethyl)thiazole. ATP + 5-(2-Hydroxyethyl)-4-methylthiazole <=> ADP + 4-Methyl-5-(2-phosphooxyethyl)thiazole (R04448, EC 2.7.1.50). Catalysed by hydroxyethylthiazole kinase: thiM (CE91St48_03700).
Enzyme N6-(dihydrolipoyl)lysine <=> Enzyme N6-(lipoyl)lysine. Enzyme N6-(dihydrolipoyl)lysine + NAD+ <=> Enzyme N6-(lipoyl)lysine + NADH + H+ (R07618, EC 1.8.1.4). Catalysed by dihydrolipoyl dehydrogenase: CE91St48_27720, acoL (CE91St48_33920).
L-Methionine => S-Adenosyl-L-methionine. Orthophosphate + Diphosphate + S-Adenosyl-L-methionine <=> ATP + L-Methionine + H2O (R00177, EC 2.5.1.6). Catalysed by S-adenosylmethionine synthetase: metK (CE91St48_07520).
Nicotinate => Nicotinate D-ribonucleotide. Nicotinate D-ribonucleotide + Diphosphate + ADP + Orthophosphate <=> Nicotinate + 5-Phospho-alpha-D-ribose 1-diphosphate + ATP + H2O + H+ (R01724, EC 6.3.4.21). Catalysed by nicotinate phosphoribosyltransferase: CE91St48_36620.
Cob(I)alamin => Cobamide coenzyme. ATP + Cob(I)alamin <=> Triphosphate + Cobamide coenzyme (R01492, EC 2.5.1.17). Catalysed by cob(I)alamin adenosyltransferase: CE91St48_36290; cob(I)alamin adenosyltransferase: CE91St48_20980.
L-Cysteine => [Enzyme]-S-sulfanylcysteine. [Enzyme]-cysteine + L-Cysteine <=> [Enzyme]-S-sulfanylcysteine + L-Alanine (R07460, EC 2.8.1.7). Catalysed by cysteine desulfurase: iscS1 (CE91St48_14990), iscS2 (CE91St48_19000).
Octanoic acid => [Lipoyl-carrier protein E2]-N6-octanoyl-L-lysine. ATP + Octanoic acid + Lipoyl-carrier protein E2 <=> [Lipoyl-carrier protein E2]-N6-octanoyl-L-lysine + AMP + Diphosphate (R12429, EC 6.3.1.20). Catalysed by lipoate---protein ligase: CE91St48_27710, lplA (CE91St48_33860).
7,8-Dihydrobiopterin => Tetrahydrobiopterin. Tetrahydrobiopterin + NADP+ <=> 7,8-Dihydrobiopterin + NADPH + H+ (R11765, EC 1.5.1.3). Catalysed by dihydrofolate reductase: CE91St48_34450, folA.
THF-polyglutamate <=> THF-polyglutamate. ATP + THF-polyglutamate(n) + L-Glutamate <=> ADP + Orthophosphate + THF-polyglutamate(n+1) (R04241, EC 6.3.2.17). Catalysed by dihydrofolate synthase / folylpolyglutamate synthase: folC.

## Modules complete in this genome
De novo pyrimidine biosynthesis, glutamine (+ PRPP) => UMP (M00051)
C1-unit interconversion, prokaryotes (M00140)
Coenzyme A biosynthesis, pantothenate => CoA (M00120)
